Path2Models BMID000000140238: Peptidoglycan biosynthesis
Organism: Edwardsiella ictaluri (strain 93-146)
14 reactions and 20 genes.
The model assigns no subsystems; reactions are grouped by the KEGG pathway of their KEGG reaction, so a group may be only a fragment of its pathway. Arrows are two-way because the pipeline did not curate directions.

1. UDP-N-acetylmuramoyl-L-alanyl-D-glutamyl-meso-2,6-diaminoheptanedioate:D-alanyl-D-alanine ligase(ADP-forming) (MNXR5251_i), EC 6.3.2.10, 6.3.2.15
   H(+) + UDP-N-acetylmuramoyl-L-alanyl-D-glutamyl-6-carboxy-L-lysyl-D-alanyl-D-alanine + ADP + phosphate ⇌ UDP-N-acetylmuramoyl-L-alanyl-D-gamma-glutamyl-meso-2,6-diaminoheptanedioate(4-) + ATP + D-alanyl-D-alanine  (intracellular)
   Genes: NT01EI_0732 or MetaCyc_GCMY_726_MONOMER

2. D-alanine:D-alanine ligase (ADP-forming) (MNXR614_i), EC 6.3.2.4
   H(+) + D-alanyl-D-alanine + ADP + phosphate ⇌ 2 D-alanine zwitterion + ATP  (intracellular)
   Genes: NT01EI_0738 or NT01EI_3744 or MetaCyc_GCMY_732_MONOMER

3. UDP-N-acetylmuramoyl-L-alanyl-D-glutamyl-L-lysine:alanyl-D-alanine ligase (ADP-forming) (MNXR56012_i), EC 6.3.2.10
   H(+) + ADP + UDP-N-acetyl-alpha-D-muramoyl-L-alanyl-gamma-D-glutamyl-L-lysyl-D-alanyl-D-alanine + phosphate ⇌ ATP + D-alanyl-D-alanine + UDP-N-acetylmuramoyl-L-alanyl-D-gamma-glutamyl-L-lysine(3-)  (intracellular)
   Genes: NT01EI_0732

4. UDP-N-acetylmuramoyl-L-alanyl-D-glutamate:(L)-meso-2,6-diaminoheptanedioate gamma-ligase (ADP-forming) (MNXR5186_i), EC 6.3.2.13
   H(+) + UDP-N-acetylmuramoyl-L-alanyl-D-gamma-glutamyl-meso-2,6-diaminoheptanedioate(4-) + ADP + phosphate ⇌ ATP + meso-2,6-diaminopimelic acid dizwitterion + UDP-N-acetylmuramoyl-L-alanyl-D-glutamate(4-)  (intracellular)
   Genes: NT01EI_0731 or MetaCyc_GCMY_725_MONOMER

5. UDP-N-acetylmuramoyl-L-alanine:D-glutamate ligase(ADP-forming) (MNXR5205_i), EC 6.3.2.9
   H(+) + ADP + phosphate + UDP-N-acetylmuramoyl-L-alanyl-D-glutamate(4-) ⇌ UDP-N-acetylmuramoyl-L-alaninate(3-) + ATP + D-glutamate  (intracellular)
   Genes: NT01EI_0734 or MetaCyc_GCMY_728_MONOMER

6. UDP-N-acetylmuramate:L-alanine ligase (ADP-forming) (MNXR55986_i), EC 6.3.2.8
   H(+) + UDP-N-acetylmuramoyl-L-alaninate(3-) + ADP + phosphate ⇌ ATP + L-alanine zwitterion + UDP-N-acetyl-alpha-D-muramate  (intracellular)
   Genes: NT01EI_0737 or MetaCyc_GCMY_731_MONOMER

7. UDP-N-acetylmuramate:NADP+ oxidoreductase (MNXR56251_i), EC 1.1.1.158
   H(+) + NADH(2-) + UDP-N-acetyl-3-O-(1-carboxylatovinyl)-alpha-D-glucosamine ⇌ UDP-N-acetyl-alpha-D-muramate + NAD(+)  (intracellular)
   Genes: NT01EI_0160

8. UDP-N-acetylmuramate:NADP+ oxidoreductase (MNXR55988_i), EC 1.1.1.158
   H(+) + UDP-N-acetyl-3-O-(1-carboxylatovinyl)-alpha-D-glucosamine + NADPH ⇌ NADP(+) + UDP-N-acetyl-alpha-D-muramate  (intracellular)
   Genes: NT01EI_0160 or MetaCyc_GCMY_159_MONOMER

9. undecaprenyl-diphosphate phosphohydrolase (MNXR56541_i), EC 3.6.1.27
   H2O + Undecaprenyl diphosphate ⇌ H(+) + ditrans,octacis-undecaprenyl phosphate + phosphate  (intracellular)
   Genes: NT01EI_0530

10. UDPMurAc(oyl-L-Ala-D-gamma-Glu-L-Lys-D-Ala-D-Ala):undecaprenyl-phosphate phospho-N-acetylmuramoyl-pentapeptide-transferase (MNXR59903_i), EC 2.7.8.13
   undecaprenyldiphosphonato-N-acetylmuramoyl-L-alanyl-D-gamma-glutamyl-L-lysyl-D-alanyl-D-alanine + UMP(2-) ⇌ UDP-N-acetyl-alpha-D-muramoyl-L-alanyl-gamma-D-glutamyl-L-lysyl-D-alanyl-D-alanine + ditrans,octacis-undecaprenyl phosphate  (intracellular)
   Genes: NT01EI_0733

11. UDP-N-acetylmuramoyl-L-alanyl-gamma-D-glutamyl-meso-2,6-diaminopimeloyl-D-alanyl-D-alanine:undecaprenyl-phosphate phospho-N-acetylmuramoyl-pentapeptide-transferase (MNXR36199_i), EC 2.7.8.13
   UDP-N-acetylmuramoyl-L-alanyl-D-glutamyl-6-carboxy-L-lysyl-D-alanyl-D-alanine + ditrans,octacis-undecaprenyl phosphate ⇌ N-acetylmuramoyl-L-alanyl-D-glutamyl-meso-2,6-diaminopimelyl-D-alanyl-D-alanine-diphosphoundecaprenol + UMP(2-)  (intracellular)
   Genes: NT01EI_0733 or MetaCyc_GCMY_727_MONOMER

12. UDP-N-acetyl-D-glucosamine:undecaprenyl-diphospho-N-acetylmuramoyl-L-alanyl-gamma-D-glutamyl-meso-2,6-diaminopimeloyl-D-alanyl-D-alanine 4-beta-N-acetylglucosaminlytransferase (MNXR55985_i), EC 2.4.1.227
   H(+) + N-acetylmuramoyl-L-alanyl-D-glutamyl-meso-2,6-diaminopimelyl-D-alanyl-D-alanine-diphosphoundecaprenyl-N-acetylglucosamine + UDP ⇌ N-acetylmuramoyl-L-alanyl-D-glutamyl-meso-2,6-diaminopimelyl-D-alanyl-D-alanine-diphosphoundecaprenol + UDP-N-acetyl-alpha-D-glucosamine(2-)  (intracellular)
   Genes: NT01EI_0736 or MetaCyc_GCMY_730_MONOMER

13. Phosphoenolpyruvate:UDP-N-acetyl-D-glucosamine 1-carboxyvinyl-transferase (MNXR55980_i), EC 2.5.1.7
   UDP-N-acetyl-alpha-D-glucosamine(2-) + phosphoenolpyruvate ⇌ UDP-N-acetyl-3-O-(1-carboxylatovinyl)-alpha-D-glucosamine + phosphate  (intracellular)
   Genes: NT01EI_0586 or MetaCyc_GCMY_582_MONOMER

14. UDP-N-acetyl-D-glucosamine:N-acetyl-alpha-D-muramyl(oyl-L-Ala-gamma-D-Glu-L-Lys-D-Ala-D-Ala)-diphosphoundecaprenol 4-beta-N-acetylglucosaminlytransferase (MNXR55984_i), EC 2.4.1.227
   H(+) + undecaprenyldiphosphonato-N-acetyl-(N-acetylglucosaminyl)muramoyl-L-alanyl-gamma-D-glutamyl-L-lysyl-D-alanyl-D-alanine + UDP ⇌ undecaprenyldiphosphonato-N-acetylmuramoyl-L-alanyl-D-gamma-glutamyl-L-lysyl-D-alanyl-D-alanine + UDP-N-acetyl-alpha-D-glucosamine(2-)  (intracellular)
   Genes: NT01EI_0736

Genes: NT01EI_0732, MetaCyc_GCMY_726_MONOMER, NT01EI_0731, MetaCyc_GCMY_725_MONOMER, NT01EI_0737, MetaCyc_GCMY_731_MONOMER, NT01EI_0734, MetaCyc_GCMY_728_MONOMER, NT01EI_0738, NT01EI_3744, MetaCyc_GCMY_732_MONOMER, NT01EI_0586, MetaCyc_GCMY_582_MONOMER, NT01EI_0160, MetaCyc_GCMY_159_MONOMER, NT01EI_0530, NT01EI_0736, NT01EI_0733, MetaCyc_GCMY_727_MONOMER, MetaCyc_GCMY_730_MONOMER